# Biosynthesis of secondary metabolites - Candidatus Woesebacteria bacterium GW2011_GWF1_31_35
KEGG pathway wba01110
Organism: Candidatus Woesebacteria bacterium GW2011_GWF1_31_35 (Prokaryotes > Bacteria > Bacteria incertae sedis > Bacteria candidate phyla)
The steps and any description are KEGG's general ones. This genome's genes are matched to them by orthology.
Only part of this genome's gene assignments is listed here.
Class: Pathway map

[Reactions]
* L-Glutamate <=> L-Glutamyl-tRNA(Glu). tRNA(Glu) + L-Glutamate + ATP <=> L-Glutamyl-tRNA(Glu) + Diphosphate + AMP (R05578, EC 6.1.1.17). Catalysed by glutamyl-tRNA synthetase: gltX (UR17_C0001G0130).
* Glycine <=> L-Serine. 5,10-Methylenetetrahydrofolate + Glycine + H2O <=> Tetrahydrofolate + L-Serine (R00945, EC 2.1.2.1). Catalysed by glycine hydroxymethyltransferase: UR17_C0001G0580.
* D-Fructose 6-phosphate <=> D-Mannose 6-phosphate. D-Mannose 6-phosphate <=> D-Fructose 6-phosphate (R00772, EC 5.3.1.8). Catalysed by glucose/mannose-6-phosphate isomerase: UR17_C0001G0801.
* D-Mannose 1-phosphate <=> GDP-mannose. GTP + D-Mannose 1-phosphate <=> Diphosphate + GDP-mannose (R00885, EC 2.7.7.13). Catalysed by mannose-1-phosphate guanylyltransferase: UR17_C0001G0897.
* Pyruvate <=> Phosphoenolpyruvate. ATP + Pyruvate + H2O <=> AMP + Phosphoenolpyruvate + Orthophosphate (R00199, EC 2.7.9.2). Catalysed by pyruvate, water dikinase: ppsA (UR17_C0001G0800).
* Dimethylallyl diphosphate <=> tRNA containing 6-isopentenyladenosine. Dimethylallyl diphosphate + tRNA adenine <=> Diphosphate + tRNA containing 6-isopentenyladenosine (R01122, EC 2.5.1.75). Catalysed by tRNA dimethylallyltransferase: miaA (UR17_C0001G0148).
* L-Serine <=> O-Phospho-L-serine. O-Phospho-L-serine + H2O <=> L-Serine + Orthophosphate (R00582, EC 3.1.3.3). Catalysed by phosphoserine phosphatase: UR17_C0001G0122.
* 2-Phospho-D-glycerate <=> 3-Phospho-D-glycerate (R01518, EC 5.4.2.12). Catalysed by 2,3-bisphosphoglycerate-independent phosphoglycerate mutase: UR17_C0001G0798.
* D-Glyceraldehyde 3-phosphate <=> Glycerone phosphate (R01015, EC 5.3.1.1). Catalysed by triosephosphate isomerase (TIM): UR17_C0001G0349.
* D-Fructose 6-phosphate <=> D-Fructose 1,6-bisphosphate. D-Fructose 1,6-bisphosphate + H2O <=> D-Fructose 6-phosphate + Orthophosphate (R00762, EC 3.1.3.11). Catalysed by fructose-1,6-bisphosphatase II: glpX (UR17_C0001G0855).
* alpha-D-Glucose 6-phosphate <=> beta-D-Glucose 6-phosphate (R02739, EC 5.3.1.9). Catalysed by glucose/mannose-6-phosphate isomerase: UR17_C0001G0801.
* alpha-D-Glucose 6-phosphate <=> beta-D-Fructose 6-phosphate (R02740, EC 5.3.1.9). Catalysed by glucose/mannose-6-phosphate isomerase: UR17_C0001G0801.
* alpha-D-Glucose 6-phosphate <=> D-Fructose 6-phosphate (R13199, EC 5.3.1.9). Catalysed by glucose/mannose-6-phosphate isomerase: UR17_C0001G0801.
* D-Glucose 6-phosphate <=> D-Fructose 6-phosphate (R00771, EC 5.3.1.9). Catalysed by glucose/mannose-6-phosphate isomerase: UR17_C0001G0801.
* AMP <=> ADP. ATP + AMP <=> 2 ADP (R00127, EC 2.7.4.3). Catalysed by adenylate kinase: UR17_C0001G0171.
* L-Asparagine <=> L-Aspartate. ATP + L-Aspartate + L-Glutamine + H2O <=> AMP + Diphosphate + L-Asparagine + L-Glutamate (R00578, EC 6.3.5.4). Catalysed by asparagine synthase (glutamine-hydrolysing): UR17_C0001G0920.
